A KEGG organism pathway
Organism: Sphingobium chlorophenolicum (Prokaryotes > Bacteria > Alphaproteobacteria > Sphingobium) (part 2 of 9)
Projected from a reference pathway through KEGG orthologs, so not all of it need apply to this organism.

Reaction sequence 6
1. Uroporphyrinogen III <=> Precorrin 2. 2 S-Adenosyl-L-methionine + Uroporphyrinogen III <=> 2 S-Adenosyl-L-homocysteine + Precorrin 2 (R03194, EC 2.1.1.107). Catalysed by uroporphyrin-III C-methyltransferase / precorrin-2 dehydrogenase / sirohydrochlorin ferrochelatase: Sphch_1730; uroporphyrin-III C-methyltransferase: Sphch_0279, Sphch_1717.
2. Precorrin 2 <=> Precorrin 3A. S-Adenosyl-L-methionine + Precorrin 2 <=> S-Adenosyl-L-homocysteine + Precorrin 3A + H+ (R03948, EC 2.1.1.130). Catalysed by precorrin-2/cobalt-factor-2 C20-methyltransferase: Sphch_3763.
3. Precorrin 3A <=> Precorrin 3B. Precorrin 3A + Oxygen + NADH + H+ <=> Precorrin 3B + NAD+ + H2O (R05217, EC 1.14.13.83). Catalysed by precorrin-3B synthase: Sphch_3765.
4. Precorrin 3B <=> Precorrin 4. S-Adenosyl-L-methionine + Precorrin 3B <=> S-Adenosyl-L-homocysteine + Precorrin 4 (R05180, EC 2.1.1.131). Catalysed by precorrin-3B C17-methyltransferase / cobalt-factor III methyltransferase: Sphch_3762.
5. Precorrin 4 <=> Precorrin 5. S-Adenosyl-L-methionine + Precorrin 4 <=> S-Adenosyl-L-homocysteine + Precorrin 5 (R05181, EC 2.1.1.133). Catalysed by precorrin-4/cobalt-precorrin-4 C11-methyltransferase: Sphch_3758.
6. Precorrin 5 <=> Precorrin 6X. Precorrin 6X + Acetate + S-Adenosyl-L-homocysteine <=> Precorrin 5 + S-Adenosyl-L-methionine + H2O (R05219, EC 2.1.1.152). Catalysed by precorrin-6A synthase: Sphch_3756.
7. Precorrin 6X <=> Precorrin 6Y. Precorrin 6Y + NADP+ <=> Precorrin 6X + NADPH + H+ (R05150, EC 1.3.1.54). Catalysed by precorrin-6A/cobalt-precorrin-6A reductase: Sphch_3761.
8. Precorrin 6Y <=> Precorrin 8X. 2 S-Adenosyl-L-methionine + Precorrin 6Y <=> 2 S-Adenosyl-L-homocysteine + Precorrin 8X + CO2 (R05149, EC 2.1.1.132). Catalysed by precorrin-6B C5,15-methyltransferase / cobalt-precorrin-6B C5,C15-methyltransferase: Sphch_3760.
9. Precorrin 8X <=> Hydrogenobyrinate (R05177, EC 5.4.99.61). Catalysed by precorrin-8X/cobalt-precorrin-8 methylmutase: Sphch_3764.
10. Hydrogenobyrinate <=> Hydrogenobyrinate a,c diamide. Hydrogenobyrinate + 2 L-Glutamine + 2 ATP + 2 H2O <=> Hydrogenobyrinate a,c diamide + 2 Orthophosphate + 2 L-Glutamate + 2 ADP (R05224, EC 6.3.5.9). Catalysed by cobyrinic acid a,c-diamide synthase: Sphch_3757.
11. Hydrogenobyrinate a,c diamide <=> Cob(II)yrinate a,c diamide. Hydrogenobyrinate a,c diamide + Cobalt ion + ATP + H2O <=> Cob(II)yrinate a,c diamide + Orthophosphate + ADP + H+ (R05227, EC 6.6.1.2). Catalysed by cobaltochelatase CobN: Sphch_3768; cobaltochelatase CobS: Sphch_2359; cobaltochelatase CobT: Sphch_2362.

Reaction sequence 7
1. 5-Phospho-alpha-D-ribose 1-diphosphate <=> 1-(5-Phospho-D-ribosyl)-ATP. 1-(5-Phospho-D-ribosyl)-ATP + Diphosphate <=> ATP + 5-Phospho-alpha-D-ribose 1-diphosphate (R01071, EC 2.4.2.17). Catalysed by ATP phosphoribosyltransferase: Sphch_2382; ATP phosphoribosyltransferase regulatory subunit: Sphch_1965.
2. 1-(5-Phospho-D-ribosyl)-ATP <=> Phosphoribosyl-AMP. 1-(5-Phospho-D-ribosyl)-ATP + H2O <=> Phosphoribosyl-AMP + Diphosphate (R04035, EC 3.6.1.31). Catalysed by phosphoribosyl-ATP pyrophosphohydrolase: Sphch_0303.
3. Phosphoribosyl-AMP <=> 5-(5-Phospho-D-ribosylaminoformimino)-1-(5-phosphoribosyl)-imidazole-4-carboxamide. Phosphoribosyl-AMP + H2O <=> 5-(5-Phospho-D-ribosylaminoformimino)-1-(5-phosphoribosyl)-imidazole-4-carboxamide (R04037, EC 3.5.4.19). Catalysed by phosphoribosyl-AMP cyclohydrolase: Sphch_0639.
4. 5-(5-Phospho-D-ribosylaminoformimino)-1-(5-phosphoribosyl)-imidazole-4-carboxamide <=> N-(5'-Phospho-D-1'-ribulosylformimino)-5-amino-1-(5''-phospho-D-ribosyl)-4-imidazolecarboxamide (R04640, EC 5.3.1.16). Catalysed by phosphoribosylformimino-5-aminoimidazole carboxamide ribotide isomerase: Sphch_0306.
5. N-(5'-Phospho-D-1'-ribulosylformimino)-5-amino-1-(5''-phospho-D-ribosyl)-4-imidazolecarboxamide <=> D-erythro-1-(Imidazol-4-yl)glycerol 3-phosphate. N-(5'-Phospho-D-1'-ribulosylformimino)-5-amino-1-(5''-phospho-D-ribosyl)-4-imidazolecarboxamide + L-Glutamine <=> D-erythro-1-(Imidazol-4-yl)glycerol 3-phosphate + 1-(5'-Phosphoribosyl)-5-amino-4-imidazolecarboxamide + L-Glutamate (R04558, EC 4.3.2.10). Catalysed by imidazole glycerol-phosphate synthase subunit HisF: Sphch_0305; imidazole glycerol-phosphate synthase subunit HisH: Sphch_0307.
6. D-erythro-1-(Imidazol-4-yl)glycerol 3-phosphate <=> 3-(Imidazol-4-yl)-2-oxopropyl phosphate. D-erythro-1-(Imidazol-4-yl)glycerol 3-phosphate <=> 3-(Imidazol-4-yl)-2-oxopropyl phosphate + H2O (R03457, EC 4.2.1.19). Catalysed by imidazoleglycerol-phosphate dehydratase: Sphch_0308.
7. 3-(Imidazol-4-yl)-2-oxopropyl phosphate <=> L-Histidinol phosphate. L-Histidinol phosphate + 2-Oxoglutarate <=> 3-(Imidazol-4-yl)-2-oxopropyl phosphate + L-Glutamate (R03243, EC 2.6.1.9). Catalysed by histidinol-phosphate aminotransferase: Sphch_1603, Sphch_1604, Sphch_2349.
8. L-Histidinol phosphate <=> L-Histidinol. L-Histidinol phosphate + H2O <=> L-Histidinol + Orthophosphate (R03013, EC 3.1.3.15). Catalysed by histidinol-phosphatase: Sphch_2336.
9. L-Histidinol <=> L-Histidinal. L-Histidinol + NAD+ <=> L-Histidinal + NADH + H+ (R03012, EC 1.1.1.23). Catalysed by histidinol dehydrogenase: Sphch_2383.
10. L-Histidinal <=> L-Histidine. L-Histidinal + H2O + NAD+ <=> L-Histidine + NADH + H+ (R01163, EC 1.1.1.23). Catalysed by histidinol dehydrogenase: Sphch_2383.

Reaction sequence 8
1. L-Aspartate <=> 4-Phospho-L-aspartate. ATP + L-Aspartate <=> ADP + 4-Phospho-L-aspartate (R00480, EC 2.7.2.4). Catalysed by aspartate kinase: Sphch_1613.
2. 4-Phospho-L-aspartate <=> L-Aspartate 4-semialdehyde. L-Aspartate 4-semialdehyde + Orthophosphate + NADP+ <=> 4-Phospho-L-aspartate + NADPH + H+ (R02291, EC 1.2.1.11). Catalysed by aspartate-semialdehyde dehydrogenase: Sphch_0740.
3. L-Aspartate 4-semialdehyde <=> (2S,4S)-4-Hydroxy-2,3,4,5-tetrahydrodipicolinate. L-Aspartate 4-semialdehyde + Pyruvate <=> (2S,4S)-4-Hydroxy-2,3,4,5-tetrahydrodipicolinate + H2O (R10147, EC 4.3.3.7). Catalysed by 4-hydroxy-tetrahydrodipicolinate synthase: Sphch_1790.
4. (2S,4S)-4-Hydroxy-2,3,4,5-tetrahydrodipicolinate <=> 2,3,4,5-Tetrahydrodipicolinate. 2,3,4,5-Tetrahydrodipicolinate + NAD+ + H2O <=> (2S,4S)-4-Hydroxy-2,3,4,5-tetrahydrodipicolinate + NADH + H+ (R04198, EC 1.17.1.8). Catalysed by 4-hydroxy-tetrahydrodipicolinate reductase: Sphch_1021. Alternatively: 2,3,4,5-Tetrahydrodipicolinate + NADP+ + H2O <=> (2S,4S)-4-Hydroxy-2,3,4,5-tetrahydrodipicolinate + NADPH + H+ (R04199, EC 1.17.1.8). Catalysed by 4-hydroxy-tetrahydrodipicolinate reductase: Sphch_1021.
5. 2,3,4,5-Tetrahydrodipicolinate <=> N-Succinyl-2-L-amino-6-oxoheptanedioate. Succinyl-CoA + 2,3,4,5-Tetrahydrodipicolinate + H2O <=> CoA + N-Succinyl-2-L-amino-6-oxoheptanedioate (R04365, EC 2.3.1.117). Catalysed by 2,3,4,5-tetrahydropyridine-2,6-dicarboxylate N-succinyltransferase: Sphch_1971.
6. N-Succinyl-2-L-amino-6-oxoheptanedioate <=> N-Succinyl-LL-2,6-diaminoheptanedioate. N-Succinyl-LL-2,6-diaminoheptanedioate + 2-Oxoglutarate <=> N-Succinyl-2-L-amino-6-oxoheptanedioate + L-Glutamate (R04475, EC 2.6.1.17). Catalysed by acetylornithine/N-succinyldiaminopimelate aminotransferase: Sphch_2662; N-succinyldiaminopimelate aminotransferase: Sphch_1891.
7. N-Succinyl-LL-2,6-diaminoheptanedioate <=> LL-2,6-Diaminoheptanedioate. N-Succinyl-LL-2,6-diaminoheptanedioate + H2O <=> Succinate + LL-2,6-Diaminoheptanedioate (R02734, EC 3.5.1.18). Catalysed by succinyl-diaminopimelate desuccinylase: Sphch_0011.
8. LL-2,6-Diaminoheptanedioate <=> meso-2,6-Diaminoheptanedioate (R02735, EC 5.1.1.7). Catalysed by diaminopimelate epimerase: Sphch_1642.
9. meso-2,6-Diaminoheptanedioate <=> L-Lysine. meso-2,6-Diaminoheptanedioate <=> L-Lysine + CO2 (R00451, EC 4.1.1.20). Catalysed by diaminopimelate decarboxylase: Sphch_1239, Sphch_1731.

Reaction sequence 9
1. Cob(II)yrinate a,c diamide <=> Adenosyl cobyrinate a,c diamide. 2 ATP + 2 Cob(II)yrinate a,c diamide + [Reduced NADPH---hemoprotein reductase] <=> 2 Triphosphate + 2 Adenosyl cobyrinate a,c diamide + [Oxidized NADPH---hemoprotein reductase] (R12184, EC 2.5.1.17). Catalysed by cob(I)alamin adenosyltransferase: Sphch_0043; cob(I)alamin adenosyltransferase: Sphch_3767.
2. Adenosyl cobyrinate a,c diamide <=> Adenosyl cobyrinate hexaamide. Adenosyl cobyrinate a,c diamide + 4 L-Glutamine + 4 ATP + 4 H2O <=> Adenosyl cobyrinate hexaamide + 4 L-Glutamate + 4 Orthophosphate + 4 ADP (R05225, EC 6.3.5.10). Catalysed by adenosylcobyric acid synthase: Sphch_0817.
3. Adenosyl cobyrinate hexaamide <=> Adenosyl cobinamide. ATP + Adenosyl cobyrinate hexaamide + (R)-1-Aminopropan-2-ol <=> ADP + Orthophosphate + Adenosyl cobinamide (R07302, EC 6.3.1.10). Catalysed by cobalamin biosynthesis protein CobC: Sphch_3743; adenosylcobinamide-phosphate synthase: Sphch_3744.
4. Adenosyl cobinamide <=> Adenosyl cobinamide phosphate. Adenosyl cobinamide + ATP <=> Adenosyl cobinamide phosphate + ADP (R05221, EC 2.7.1.156). Catalysed by adenosylcobinamide kinase / adenosylcobinamide-phosphate guanylyltransferase: Sphch_3745. Alternatively: Adenosyl cobinamide + GTP <=> Adenosyl cobinamide phosphate + GDP (R06558, EC 2.7.1.156). Catalysed by adenosylcobinamide kinase / adenosylcobinamide-phosphate guanylyltransferase: Sphch_3745.
  Alternative to steps 3-4: Adenosyl cobyrinate hexaamide <=> Adenosyl cobinamide phosphate. Adenosyl cobyrinate hexaamide + D-1-Aminopropan-2-ol O-phosphate + ATP <=> Adenosyl cobinamide phosphate + ADP + Orthophosphate (R06529, EC 6.3.1.10). Catalysed by cobalamin biosynthesis protein CobC: Sphch_3743; adenosylcobinamide-phosphate synthase: Sphch_3744.
5. Adenosyl cobinamide phosphate <=> Adenosine-GDP-cobinamide. Adenosyl cobinamide phosphate + GTP <=> Adenosine-GDP-cobinamide + Diphosphate (R05222, EC 2.7.7.62). Catalysed by adenosylcobinamide kinase / adenosylcobinamide-phosphate guanylyltransferase: Sphch_3745.
6. New starting compound: Dimethylbenzimidazole <=> N1-(5-Phospho-alpha-D-ribosyl)-5,6-dimethylbenzimidazole. Nicotinate D-ribonucleotide + Dimethylbenzimidazole <=> Nicotinate + N1-(5-Phospho-alpha-D-ribosyl)-5,6-dimethylbenzimidazole + H+ (R04148, EC 2.4.2.21). Catalysed by nicotinate-nucleotide--dimethylbenzimidazole phosphoribosyltransferase: Sphch_3740.
7. N1-(5-Phospho-alpha-D-ribosyl)-5,6-dimethylbenzimidazole <=> alpha-Ribazole. N1-(5-Phospho-alpha-D-ribosyl)-5,6-dimethylbenzimidazole + H2O <=> alpha-Ribazole + Orthophosphate (R04594, EC 3.1.3.73). Catalysed by alpha-ribazole phosphatase: Sphch_3741.
8. Adenosine-GDP-cobinamide + alpha-Ribazole <=> Cobamide coenzyme. Cobamide coenzyme + GMP <=> Adenosine-GDP-cobinamide + alpha-Ribazole (R05223, EC 2.7.8.26). Catalysed by adenosylcobinamide-GDP ribazoletransferase: Sphch_3742.

Reaction sequence 10
1. ADP <=> dADP. dADP + Thioredoxin disulfide + H2O <=> Thioredoxin + ADP (R02017, EC 1.17.4.1). Catalysed by ribonucleoside-diphosphate reductase alpha chain: Sphch_3180; ribonucleoside-diphosphate reductase beta chain: Sphch_3182.
2. dADP <=> dATP. ATP + dADP <=> ADP + dATP (R01137, EC 2.7.4.6). Catalysed by nucleoside-diphosphate kinase: Sphch_1579.
3. New starting compound: GDP <=> dGDP. dGDP + Thioredoxin disulfide + H2O <=> GDP + Thioredoxin (R02019, EC 1.17.4.1). Catalysed by ribonucleoside-diphosphate reductase alpha chain: Sphch_3180; ribonucleoside-diphosphate reductase beta chain: Sphch_3182.
4. dGDP <=> dGTP. ATP + dGDP <=> ADP + dGTP (R01857, EC 2.7.4.6). Catalysed by nucleoside-diphosphate kinase: Sphch_1579.
5. New starting compound: CDP <=> dCDP. dCDP + Thioredoxin disulfide + H2O <=> Thioredoxin + CDP (R02024, EC 1.17.4.1). Catalysed by ribonucleoside-diphosphate reductase alpha chain: Sphch_3180; ribonucleoside-diphosphate reductase beta chain: Sphch_3182.
6. dCDP <=> dCTP. ATP + dCDP <=> ADP + dCTP (R02326, EC 2.7.4.6). Catalysed by nucleoside-diphosphate kinase: Sphch_1579.
7. New starting compound: UDP <=> dUDP. dUDP + Thioredoxin disulfide + H2O <=> Thioredoxin + UDP (R02018, EC 1.17.4.1). Catalysed by ribonucleoside-diphosphate reductase alpha chain: Sphch_3180; ribonucleoside-diphosphate reductase beta chain: Sphch_3182.
8. dUDP <=> dUTP. ATP + dUDP <=> ADP + dUTP (R02331, EC 2.7.4.6). Catalysed by nucleoside-diphosphate kinase: Sphch_1579.

Reaction sequence 11
1. Oxaloacetate <=> Phosphoenolpyruvate. ATP + Oxaloacetate <=> ADP + Phosphoenolpyruvate + CO2 (R00341, EC 4.1.1.49). Catalysed by phosphoenolpyruvate carboxykinase (ATP): Sphch_1622.
2. Phosphoenolpyruvate <=> 2-Phospho-D-glycerate. 2-Phospho-D-glycerate <=> Phosphoenolpyruvate + H2O (R00658, EC 4.2.1.11). Catalysed by enolase 1/2/3: Sphch_0551.
3. 2-Phospho-D-glycerate <=> 3-Phospho-D-glycerate (R01518, EC 5.4.2.11). Catalysed by 2,3-bisphosphoglycerate-dependent phosphoglycerate mutase: Sphch_1133; 2,3-bisphosphoglycerate-dependent phosphoglycerate mutase: Sphch_2560.
4. 3-Phospho-D-glycerate <=> 3-Phospho-D-glyceroyl phosphate. ATP + 3-Phospho-D-glycerate <=> ADP + 3-Phospho-D-glyceroyl phosphate (R01512, EC 2.7.2.3). Catalysed by phosphoglycerate kinase: Sphch_1194.
5. 3-Phospho-D-glyceroyl phosphate <=> D-Glyceraldehyde 3-phosphate. D-Glyceraldehyde 3-phosphate + Orthophosphate + NAD+ <=> 3-Phospho-D-glyceroyl phosphate + NADH + H+ (R01061, EC 1.2.1.12). Catalysed by glyceraldehyde 3-phosphate dehydrogenase (phosphorylating): Sphch_1195.
6. D-Glyceraldehyde 3-phosphate <=> Glycerone phosphate (R01015, EC 5.3.1.1). Catalysed by triosephosphate isomerase (TIM): Sphch_1261.
7. Glycerone phosphate + D-Glyceraldehyde 3-phosphate <=> D-Fructose 1,6-bisphosphate. D-Fructose 1,6-bisphosphate <=> Glycerone phosphate + D-Glyceraldehyde 3-phosphate (R01068, EC 4.1.2.13). Catalysed by fructose-bisphosphate aldolase, class I: Sphch_1193.
8. D-Fructose 1,6-bisphosphate <=> D-Fructose 6-phosphate. D-Fructose 1,6-bisphosphate + H2O <=> D-Fructose 6-phosphate + Orthophosphate (R00762, EC 3.1.3.11). Catalysed by fructose-1,6-bisphosphatase I: Sphch_0119; fructose-1,6-bisphosphatase II / sedoheptulose-1,7-bisphosphatase: Sphch_2881.

Reaction sequence 12
1. Glycine <=> 5-Aminolevulinate. Succinyl-CoA + Glycine <=> 5-Aminolevulinate + CoA + CO2 (R00830, EC 2.3.1.37). Catalysed by 5-aminolevulinate synthase: Sphch_0777.
2. 5-Aminolevulinate <=> Porphobilinogen. 2 5-Aminolevulinate <=> Porphobilinogen + 2 H2O (R00036, EC 4.2.1.24). Catalysed by porphobilinogen synthase: Sphch_1094.
3. Porphobilinogen <=> Hydroxymethylbilane. 4 Porphobilinogen + H2O <=> Hydroxymethylbilane + 4 Ammonia (R00084, EC 2.5.1.61). Catalysed by hydroxymethylbilane synthase: Sphch_2327.
4. Hydroxymethylbilane <=> Uroporphyrinogen III. Hydroxymethylbilane <=> Uroporphyrinogen III + H2O (R03165, EC 4.2.1.75). Catalysed by uroporphyrinogen-III synthase: Sphch_2328.
5. Uroporphyrinogen III <=> Coproporphyrinogen III. Uroporphyrinogen III <=> Coproporphyrinogen III + 4 CO2 (R03197, EC 4.1.1.37). Catalysed by uroporphyrinogen decarboxylase: Sphch_2223.
6. Coproporphyrinogen III <=> Protoporphyrinogen IX. Coproporphyrinogen III + Oxygen <=> Protoporphyrinogen IX + 2 CO2 + 2 H2O (R03220, EC 1.3.3.3). Catalysed by coproporphyrinogen III oxidase: Sphch_2673.
7. Protoporphyrinogen IX <=> Protoporphyrin. Protoporphyrinogen IX + 3 Oxygen <=> Protoporphyrin + 3 Hydrogen peroxide (R03222, EC 1.3.3.4). Catalysed by protoporphyrinogen/coproporphyrinogen III oxidase: Sphch_0453.
8. Protoporphyrin <=> Heme. Protoporphyrin + Fe2+ <=> Heme + 2 H+ (R00310, EC 4.98.1.1). Catalysed by protoporphyrin/coproporphyrin ferrochelatase: Sphch_3123.

Reaction sequence 13
1. GTP <=> Formamidopyrimidine nucleoside triphosphate. GTP + H2O <=> Formamidopyrimidine nucleoside triphosphate (R00428, EC 3.5.4.16). Catalysed by GTP cyclohydrolase IA: Sphch_1077.
2. Formamidopyrimidine nucleoside triphosphate <=> 2,5-Diaminopyrimidine nucleoside triphosphate. Formamidopyrimidine nucleoside triphosphate + H2O <=> 2,5-Diaminopyrimidine nucleoside triphosphate + Formate (R05046, EC 3.5.4.16). Catalysed by GTP cyclohydrolase IA: Sphch_1077.
3. 2,5-Diaminopyrimidine nucleoside triphosphate <=> 2,5-Diamino-6-(5'-triphosphoryl-3',4'-trihydroxy-2'-oxopentyl)-amino-4-oxopyrimidine (R05048, EC 3.5.4.16). Catalysed by GTP cyclohydrolase IA: Sphch_1077.
4. 2,5-Diamino-6-(5'-triphosphoryl-3',4'-trihydroxy-2'-oxopentyl)-amino-4-oxopyrimidine <=> 7,8-Dihydroneopterin 3'-triphosphate. 7,8-Dihydroneopterin 3'-triphosphate + H2O <=> 2,5-Diamino-6-(5'-triphosphoryl-3',4'-trihydroxy-2'-oxopentyl)-amino-4-oxopyrimidine (R04639, EC 3.5.4.16). Catalysed by GTP cyclohydrolase IA: Sphch_1077.
5. 7,8-Dihydroneopterin 3'-triphosphate <=> 6-Carboxy-5,6,7,8-tetrahydropterin. 7,8-Dihydroneopterin 3'-triphosphate + H2O <=> 6-Carboxy-5,6,7,8-tetrahydropterin + Acetaldehyde + Triphosphate (R09959, EC 4.1.2.50). Catalysed by 6-pyruvoyltetrahydropterin/6-carboxytetrahydropterin synthase: Sphch_1925.
6. 6-Carboxy-5,6,7,8-tetrahydropterin <=> 7-Carboxy-7-carbaguanine. 6-Carboxy-5,6,7,8-tetrahydropterin <=> 7-Carboxy-7-carbaguanine + Ammonia (R10002, EC 4.3.99.3). Catalysed by 7-carboxy-7-deazaguanine synthase: Sphch_2667.
7. 7-Carboxy-7-carbaguanine <=> 7-Cyano-7-carbaguanine. 2 ATP + Ammonia + 7-Carboxy-7-carbaguanine <=> 2 AMP + 2 Diphosphate + 7-Cyano-7-carbaguanine (R09978, EC 6.3.4.20). Catalysed by 7-cyano-7-deazaguanine synthase: Sphch_1926, Sphch_2666.
8. 7-Cyano-7-carbaguanine <=> 7-Aminomethyl-7-carbaguanine. 7-Aminomethyl-7-carbaguanine + 2 NADP+ <=> 7-Cyano-7-carbaguanine + 2 NADPH + 2 H+ (R07605, EC 1.7.1.13). Catalysed by 7-cyano-7-deazaguanine reductase: Sphch_2471.

Reaction sequence 14
1. Phosphoenolpyruvate + D-Erythrose 4-phosphate <=> 2-Dehydro-3-deoxy-D-arabino-heptonate 7-phosphate. Phosphoenolpyruvate + D-Erythrose 4-phosphate + H2O <=> 2-Dehydro-3-deoxy-D-arabino-heptonate 7-phosphate + Orthophosphate (R01826, EC 2.5.1.54). Catalysed by 3-deoxy-7-phosphoheptulonate synthase: Sphch_1688.
2. 2-Dehydro-3-deoxy-D-arabino-heptonate 7-phosphate <=> 3-Dehydroquinate. 2-Dehydro-3-deoxy-D-arabino-heptonate 7-phosphate <=> 3-Dehydroquinate + Orthophosphate (R03083, EC 4.2.3.4). Catalysed by 3-dehydroquinate synthase: Sphch_1326.
3. 3-Dehydroquinate <=> 3-Dehydroshikimate. 3-Dehydroquinate <=> 3-Dehydroshikimate + H2O (R03084, EC 4.2.1.10). Catalysed by 3-dehydroquinate dehydratase II: Sphch_1677.
4. 3-Dehydroshikimate <=> Shikimate. Shikimate + NADP+ <=> 3-Dehydroshikimate + NADPH + H+ (R02413, EC 1.1.1.25). Catalysed by shikimate dehydrogenase: Sphch_2226.
5. Shikimate <=> Shikimate 3-phosphate. ATP + Shikimate <=> ADP + Shikimate 3-phosphate (R02412, EC 2.7.1.71). Catalysed by shikimate kinase: Sphch_1325.
6. Shikimate 3-phosphate <=> 5-O-(1-Carboxyvinyl)-3-phosphoshikimate. Phosphoenolpyruvate + Shikimate 3-phosphate <=> Orthophosphate + 5-O-(1-Carboxyvinyl)-3-phosphoshikimate (R03460, EC 2.5.1.19). Catalysed by 3-phosphoshikimate 1-carboxyvinyltransferase: Sphch_0652.
7. 5-O-(1-Carboxyvinyl)-3-phosphoshikimate <=> Chorismate. 5-O-(1-Carboxyvinyl)-3-phosphoshikimate <=> Chorismate + Orthophosphate (R01714, EC 4.2.3.5). Catalysed by chorismate synthase: Sphch_1954.

Reaction sequence 15 (genes listed for only part of it)
1. Acetyl-CoA + Oxaloacetate <=> Citrate. Reaction R00351 (Sphch_1748), as in step 1 of reaction sequence 3.
2. Citrate <=> cis-Aconitate. Reaction R01325 (Sphch_1144), as in step 2 of reaction sequence 3.
3. cis-Aconitate <=> Isocitrate. Reaction R01900 (Sphch_1144), as in step 2 of reaction sequence 3.
4. Isocitrate <=> Glyoxylate. Isocitrate <=> Succinate + Glyoxylate (R00479, EC 4.1.3.1). Catalysed by isocitrate/methylisocitrate lyase: Sphch_2843.
5. Acetyl-CoA + Glyoxylate <=> (S)-Malate. (S)-Malate + CoA <=> Acetyl-CoA + H2O + Glyoxylate (R00472, EC 2.3.3.9). Catalysed by malate synthase: Sphch_0644. Alternatively: L-Malyl-CoA <=> Acetyl-CoA + Glyoxylate (R00473). No gene is listed for this reaction. Then: L-Malyl-CoA + H2O <=> (S)-Malate + CoA (R10612, EC 3.1.2.30). Catalysed by (3S)-malyl-CoA thioesterase: Sphch_1616.
6. (S)-Malate <=> Oxaloacetate. Reaction R00342 (Sphch_1354), as in step 10 of reaction sequence 3.

Reaction sequence 16
1. D-Fructose 6-phosphate <=> D-Glucosamine 6-phosphate. L-Glutamine + D-Fructose 6-phosphate <=> L-Glutamate + D-Glucosamine 6-phosphate (R00768, EC 2.6.1.16). Catalysed by glutamine---fructose-6-phosphate transaminase (isomerizing): Sphch_1344.
2. D-Glucosamine 6-phosphate <=> alpha-D-Glucosamine 1-phosphate. alpha-D-Glucosamine 1-phosphate <=> D-Glucosamine 6-phosphate (R02060, EC 5.4.2.10). Catalysed by phosphoglucosamine mutase: Sphch_1469.
3. alpha-D-Glucosamine 1-phosphate <=> N-Acetyl-alpha-D-glucosamine 1-phosphate. Acetyl-CoA + alpha-D-Glucosamine 1-phosphate <=> CoA + N-Acetyl-alpha-D-glucosamine 1-phosphate (R05332, EC 2.3.1.157). Catalysed by bifunctional UDP-N-acetylglucosamine pyrophosphorylase / glucosamine-1-phosphate N-acetyltransferase: Sphch_1346.
4. N-Acetyl-alpha-D-glucosamine 1-phosphate <=> UDP-N-acetyl-alpha-D-glucosamine. UTP + N-Acetyl-alpha-D-glucosamine 1-phosphate <=> Diphosphate + UDP-N-acetyl-alpha-D-glucosamine (R00416, EC 2.7.7.23). Catalysed by bifunctional UDP-N-acetylglucosamine pyrophosphorylase / glucosamine-1-phosphate N-acetyltransferase: Sphch_1346.
5. UDP-N-acetyl-alpha-D-glucosamine <=> UDP-N-acetyl-3-(1-carboxyvinyl)-D-glucosamine. Phosphoenolpyruvate + UDP-N-acetyl-alpha-D-glucosamine <=> UDP-N-acetyl-3-(1-carboxyvinyl)-D-glucosamine + Orthophosphate (R00660, EC 2.5.1.7). Catalysed by UDP-N-acetylglucosamine 1-carboxyvinyltransferase: Sphch_1572.
6. UDP-N-acetyl-3-(1-carboxyvinyl)-D-glucosamine <=> UDP-N-acetylmuramate. UDP-N-acetylmuramate + NAD+ <=> UDP-N-acetyl-3-(1-carboxyvinyl)-D-glucosamine + NADH + H+ (R03191, EC 1.3.1.98). Catalysed by UDP-N-acetylmuramate dehydrogenase: Sphch_1420. Alternatively: UDP-N-acetylmuramate + NADP+ <=> UDP-N-acetyl-3-(1-carboxyvinyl)-D-glucosamine + NADPH + H+ (R03192, EC 1.3.1.98). Catalysed by UDP-N-acetylmuramate dehydrogenase: Sphch_1420.

Reaction sequence 17
1. Chorismate <=> Anthranilate. Chorismate + Ammonia <=> Anthranilate + Pyruvate + H2O (R00985, EC 4.1.3.27). Catalysed by anthranilate synthase component I: Sphch_1263; anthranilate synthase component II: Sphch_1737. Alternatively: Chorismate + L-Glutamine <=> Anthranilate + Pyruvate + L-Glutamate (R00986, EC 4.1.3.27). Catalysed by anthranilate synthase component I: Sphch_1263; anthranilate synthase component II: Sphch_1737.
2. Anthranilate <=> N-(5-Phospho-D-ribosyl)anthranilate. N-(5-Phospho-D-ribosyl)anthranilate + Diphosphate <=> Anthranilate + 5-Phospho-alpha-D-ribose 1-diphosphate (R01073, EC 2.4.2.18). Catalysed by anthranilate phosphoribosyltransferase: Sphch_1738.
3. N-(5-Phospho-D-ribosyl)anthranilate <=> 1-(2-Carboxyphenylamino)-1-deoxy-D-ribulose 5-phosphate (R03509, EC 5.3.1.24). Catalysed by phosphoribosylanthranilate isomerase: Sphch_0668.
4. 1-(2-Carboxyphenylamino)-1-deoxy-D-ribulose 5-phosphate <=> Indoleglycerol phosphate. 1-(2-Carboxyphenylamino)-1-deoxy-D-ribulose 5-phosphate <=> Indoleglycerol phosphate + CO2 + H2O (R03508, EC 4.1.1.48). Catalysed by indole-3-glycerol phosphate synthase: Sphch_1739.
5. Indoleglycerol phosphate <=> L-Tryptophan. L-Serine + Indoleglycerol phosphate <=> L-Tryptophan + D-Glyceraldehyde 3-phosphate + H2O (R02722, EC 4.2.1.20). Catalysed by tryptophan synthase alpha chain: Sphch_0666; tryptophan synthase beta chain: Sphch_0667.

Reaction sequence 18
1. L-Glutamate <=> N-Acetyl-L-glutamate. Acetyl-CoA + L-Glutamate <=> CoA + N-Acetyl-L-glutamate (R00259, EC 2.3.1.1). Catalysed by glutamate N-acetyltransferase / amino-acid N-acetyltransferase: Sphch_0724.
2. N-Acetyl-L-glutamate <=> N-Acetyl-L-glutamate 5-phosphate. ATP + N-Acetyl-L-glutamate <=> ADP + N-Acetyl-L-glutamate 5-phosphate (R02649, EC 2.7.2.8). Catalysed by acetylglutamate kinase: Sphch_2825.
3. N-Acetyl-L-glutamate 5-phosphate <=> N-Acetyl-L-glutamate 5-semialdehyde. N-Acetyl-L-glutamate 5-semialdehyde + Orthophosphate + NADP+ <=> N-Acetyl-L-glutamate 5-phosphate + NADPH + H+ (R03443, EC 1.2.1.38). Catalysed by N-acetyl-gamma-glutamyl-phosphate reductase: Sphch_0236.
4. N-Acetyl-L-glutamate 5-semialdehyde <=> N-Acetylornithine. N-Acetylornithine + 2-Oxoglutarate <=> N-Acetyl-L-glutamate 5-semialdehyde + L-Glutamate (R02283, EC 2.6.1.11). Catalysed by acetylornithine/N-succinyldiaminopimelate aminotransferase: Sphch_2662.
5. N-Acetylornithine <=> L-Ornithine. N-Acetylornithine + H2O <=> Acetate + L-Ornithine (R00669, EC 3.5.1.16). Catalysed by acetylornithine deacetylase: Sphch_1856. Alternatively: N-Acetylornithine + L-Glutamate <=> L-Ornithine + N-Acetyl-L-glutamate (R02282, EC 2.3.1.35). Catalysed by glutamate N-acetyltransferase / amino-acid N-acetyltransferase: Sphch_0724.

Reaction sequence 19
1. L-Aspartate <=> 4-Phospho-L-aspartate. Reaction R00480 (Sphch_1613), as in step 1 of reaction sequence 8.
2. 4-Phospho-L-aspartate <=> L-Aspartate 4-semialdehyde. Reaction R02291 (Sphch_0740), as in step 2 of reaction sequence 8.
3. L-Aspartate 4-semialdehyde <=> L-Homoserine. L-Homoserine + NAD+ <=> L-Aspartate 4-semialdehyde + NADH + H+ (R01773, EC 1.1.1.3). Catalysed by homoserine dehydrogenase: Sphch_2882. Alternatively: L-Homoserine + NADP+ <=> L-Aspartate 4-semialdehyde + NADPH + H+ (R01775, EC 1.1.1.3). Catalysed by homoserine dehydrogenase: Sphch_2882.
4. L-Homoserine <=> O-Phospho-L-homoserine. ATP + L-Homoserine <=> ADP + O-Phospho-L-homoserine (R01771, EC 2.7.1.39). Catalysed by homoserine kinase type II: Sphch_1448.
5. O-Phospho-L-homoserine <=> L-Threonine. O-Phospho-L-homoserine + H2O <=> L-Threonine + Orthophosphate (R01466, EC 4.2.3.1). Catalysed by threonine synthase: Sphch_2463.

Reaction sequence 20 (genes listed for only part of it)
1. Geranylgeranyl diphosphate <=> Prephytoene diphosphate. 2 Geranylgeranyl diphosphate <=> Diphosphate + Prephytoene diphosphate (R02065, EC 2.5.1.32). Catalysed by 15-cis-phytoene synthase: Sphch_1941.
2. Prephytoene diphosphate <=> 15-cis-Phytoene. Prephytoene diphosphate <=> Diphosphate + 15-cis-Phytoene (R04218, EC 2.5.1.32). Catalysed by 15-cis-phytoene synthase: Sphch_1941.
3. 15-cis-Phytoene <=> 15,9'-dicis-Phytofluene. Reaction R09653. No gene is listed for this step.
4. 15,9'-dicis-Phytofluene <=> 9,15,9'-tricis-zeta-Carotene. Reaction R09654. No gene is listed for this step.
5. 9,15,9'-tricis-zeta-Carotene <=> 9,9'-dicis-zeta-Carotene. Reaction R09655. No gene is listed for this step.
6. 9,9'-dicis-zeta-Carotene <=> 7,9,9'-tricis-Neurosporene. Reaction R09656. No gene is listed for this step.
7. 7,9,9'-tricis-Neurosporene <=> 7,9,7',9'-tetracis-Lycopene. Reaction R09658. No gene is listed for this step.
8. 7,9,7',9'-tetracis-Lycopene <=> Lycopene. Reaction R07512. No gene is listed for this step.
9. From the product of step 2: 15-cis-Phytoene <=> all-trans-Phytofluene. 15-cis-Phytoene + Acceptor <=> all-trans-Phytofluene + Reduced acceptor (R09692, EC 1.3.99.28, 1.3.99.29, 1.3.99.31). Catalysed by phytoene desaturase: Sphch_1943.
10. all-trans-Phytofluene <=> all-trans-zeta-Carotene. all-trans-Phytofluene + Acceptor <=> all-trans-zeta-Carotene + Reduced acceptor (R04787, EC 1.3.99.28, 1.3.99.29, 1.3.99.31). Catalysed by phytoene desaturase: Sphch_1943.
11. all-trans-zeta-Carotene <=> all-trans-Neurosporene. all-trans-zeta-Carotene + Reduced acceptor + Oxygen <=> all-trans-Neurosporene + 2 H2O + Acceptor (R04798, EC 1.3.99.26, 1.3.99.28, 1.3.99.31). Catalysed by phytoene desaturase: Sphch_1943.
12. all-trans-Neurosporene <=> Lycopene. all-trans-Neurosporene + Reduced acceptor + Oxygen <=> Lycopene + Acceptor + 2 H2O (R04800, EC 1.3.99.26, 1.3.99.31). Catalysed by phytoene desaturase: Sphch_1943.

Reaction sequence 21
1. UDP <=> dUDP. Reaction R02018 (Sphch_3180, Sphch_3182), as in step 7 of reaction sequence 10.
2. dUDP <=> dUTP. Reaction R02331 (Sphch_1579), as in step 8 of reaction sequence 10.
3. dUTP <=> dUMP. dUTP + H2O <=> dUMP + Diphosphate (R02100, EC 3.6.1.23). Catalysed by dUTP diphosphatase: Sphch_1595.
4. dUMP <=> dTMP. dUMP + 5,10-Methylenetetrahydrofolate <=> Dihydrofolate + dTMP (R02101, EC 2.1.1.45). Catalysed by thymidylate synthase: Sphch_1206.
5. dTMP <=> dTDP. ATP + dTMP <=> ADP + dTDP (R02094, EC 2.7.4.9). Catalysed by dTMP kinase: Sphch_0717.
6. dTDP <=> dTTP. ATP + dTDP <=> ADP + dTTP (R02093, EC 2.7.4.6). Catalysed by nucleoside-diphosphate kinase: Sphch_1579.

Reaction sequence 22 (genes listed for only part of it)
1. AMP <=> IMP. Reaction R00181. No gene is listed for this step.

This pathway is Metabolic pathways - Sphingobium chlorophenolicum.
KEGG pathway sch01100
